One subsystem of 364_or_mb1_mdr_rdr_dp_mb2_lib_bz_fix (JorgeAEP/JorgeEspejel_MasterThesis), a genome-scale metabolic model of an organism or community that the file does not name: 3 reactions and 9 genes.
The model file names no subsystems; reactions are grouped by the subsystem or pathway that their identifiers have in BiGG, VMH, KEGG or MetaCyc, so a group may be only a fragment of its pathway.

reaction | equation | compartment | EC | gene rule | PMID
Hydrogen peroxide reductase (thioredoxin) | Hydrogen peroxide + Reduced thioredoxin => 2 H2O + Oxidized thioredoxin | cytosol | 1.11.1.15, 1.11.1.16 | POLKBP_00368 or POLKBP_00392 or POLKBP_01761 or POLKBP_02008 or POLKBP_03089 or (POLKBP_00368 and POLKBP_03089) or (POLKBP_01125 and POLKBP_02317) or (POLKBP_01125 and POLKBP_03037) or (POLKBP_01125 and POLKBP_03089) | -
GcvH-L complex ADP ribosylation | NAD+ + N-Lipoyl gcvh-L protein => Nicotinamide + N-Lipoyl ADP-ribose gcvh-L protein | cytosol | - | - | -
GcvH-L complex reverse ADP ribosylation | H2O + N-Lipoyl ADP-ribose gcvh-L protein => ADPribose + H+ + N-Lipoyl gcvh-L protein | cytosol | - | POLKBP_02643 | -

Subsystem: Cofactor and Prosthetic Group Metabolism